One subsystem of AGORA 1.03 Lactobacillus ultunensis DSM 16047, a genome-scale metabolic model of Lactobacillus ultunensis DSM 16047: 5 reactions and 5 genes.

- CoA + H+ + Hydroxymethylglutaryl-CoA <-> Acetoacetyl-CoA + Acetyl-CoA + H2O in the cytosol. Hydroxymethylglutaryl CoA synthase (EC 2.3.3.10), encoded by 525365.3.peg.683.
- ATP + (R)-mevalonate -> (R)-5-phosphonatomevalonate(3-) + ADP + H+ in the cytosol. Mevalonate Kinase (ATP) Cytosol, encoded by 525365.3.peg.1222.
- (R)-5-phosphonatomevalonate(3-) + ATP -> (R)-5-Diphosphomevalonate + ADP in the cytosol. Phosphomevalonate Kinase, Cytosol, encoded by 525365.3.peg.1224.
- (R)-5-Diphosphomevalonate + ATP -> ADP + CO2 + Isopentenyl diphosphate + phosphate in the cytosol. Diphosphomevalonate Decarboxylase, Cytosol, encoded by 525365.3.peg.1223.
- Isopentenyl diphosphate <-> Dimethylallyl diphosphate in the cytosol. Isopentenyl-Diphosphate D-Isomerase (EC 5.3.3.2), encoded by 525365.3.peg.1225.

Subsystem: Squalene and cholesterol synthesis